2702.98 (emmamglass/Gardnerella_Pangenome): Pyruvate metabolism
Organism: Gardnerella vaginalis
4 reactions and 4 genes.
The model file names no subsystems; reactions are grouped by the subsystem or pathway that their identifiers have in BiGG, VMH, KEGG or MetaCyc, so a group may be only a fragment of its pathway.
Identifiers like gvg:HMPREF0421_20633 are KEGG genes, often of other species, which seem to stand in for this genome's matching genes.

1. Pyruvate Formate Lyase, EC 2.3.1.54
   CoA + Pyruvate <-> Acetyl-CoA + Formate  (cytosol)
   Genes: gvg:HMPREF0421_20633

2. NTP:pyruvate O2-phosphotransferase, EC 2.7.1.40
   NTP + Pyruvate <-> NDP + Phosphoenolpyruvate + H+  (cytosol)
   Genes: gvg:HMPREF0421_20976

3. Phosphoenolpyruvate Carboxylase, EC 4.1.1.31
   H2O + CO2 + Phosphoenolpyruvate <-> Oxaloacetate + Phosphate + H+  (cytosol)
   Genes: gvh:HMPREF9231_0029

4. Glyoxalase Ii, EC 3.1.2.6
   (R)-S-Lactoylglutathione + H2O <-> D-Lactate + GSH + H+  (cytosol)
   Genes: ptt:VY86_02615